Base excision repair - Neisseria meningitidis Z2491 (serogroup A)
KEGG pathway nma03410
Organism: Neisseria meningitidis Z2491 (serogroup A) (Prokaryotes > Bacteria > Betaproteobacteria > Neisseria)
Derived from the reference map by orthology, which does not show that the pathway is active here.
Class: Genetic Information Processing > Replication and repair

[Genes]
NMA0711: putative endonuclease III [K10773; EC 3.2.2.-, 4.2.99.18]
NMA1384: putative uracil-DNA glycosylase [K03648; EC 3.2.2.27]
NMA1614: adenine glycosylase [K03575; EC 3.2.2.31]
NMA1505: formamidopyrimidine-DNA glycosylase [K10563; EC 3.2.2.23, 4.2.99.18]
NMA1931: DNA-3-methyladenine glycosylase I [K01246; EC 3.2.2.20]
NMA0583: hypothetical protein NMA0583 [K21929; EC 3.2.2.27]
NMA0348: putative nuclease [K01142; EC 3.1.11.2]
NMA2086: exodeoxyribonuclease III [K01142; EC 3.1.11.2]
NMA0462: DNA polymerase I [K02335; EC 2.7.7.7]
NMA1052: putative single-stranded-DNA-specific exonuclease [K07462; EC 3.1.-.-]
NMA0865: putative DNA ligase [K01972; EC 6.5.1.2]
